One subsystem of BmicrotiRI (maureencarey/paradigm), a genome-scale metabolic model of an organism or community that the file does not name: 4 reactions and 5 genes.
The model file names no subsystems; reactions are grouped by the subsystem or pathway that their identifiers have in BiGG, VMH, KEGG or MetaCyc, so a group may be only a fragment of its pathway.

1. Heme c ligase (mitochondria), EC 4.4.1.17
   Apocytochrome c [mitochondrion] + Protoheme C34H30FeN4O4 [cytoplasm] -> Cytochrome c [mitochondrion]
   Genes: BmR1_04g08205-t32_1-p1

2. Heme O monooxygenase  mitochondrial
   Heme O C49H56FeN4O5 + NADH + O2 -> H2O + Heme A C49H55FeN4O6 + NAD+  (cytoplasm)
   Genes: BMR1_02g00365-t32_1-p1 and BMR1_03g00286-t32_1-p1 and BmR1_04g05520-t32_1-p1

3. Heme c ligase (chloroplast), EC 4.4.1.17
   Apocytochrome c [mitochondrion] + Protoheme C34H30FeN4O4 [cytoplasm] -> Cytochrome c [mitochondrion]
   Genes: BmR1_04g08205-t32_1-p1

4. Porphobilinogen synthase, EC 4.2.1.24
   2 5-Amino-4-oxopentanoate + H+ -> 2 H2O + Porphobilinogen  (cytoplasm)
   Genes: BMR1_02g02930-t32_1-p1

Genes: BmR1_04g08205-t32_1-p1, BMR1_02g00365-t32_1-p1, BMR1_03g00286-t32_1-p1, BmR1_04g05520-t32_1-p1, BMR1_02g02930-t32_1-p1

Subsystem: Porphyrin and chlorophyll metabolism